One subsystem of 29349.0 (lanl/friendlyNets), a genome-scale metabolic model of Alkalithermobacter paradoxus: 6 reactions and 7 genes.
The model file names no subsystems; reactions are grouped by the subsystem or pathway that their identifiers have in BiGG, VMH, KEGG or MetaCyc, so a group may be only a fragment of its pathway.

- Oxaloacetate + H+ => CO2 + Pyruvate in the cytosol. oxaloacetate carboxy-lyase (pyruvate-forming) (EC 1.1.1.38, 1.1.1.40, 4.1.1.112), encoded by WP_079410879.1 or WP_079411542.1.
- 2 Cytochrome c3+ + L-Lactate <=> 2 Cytochrome c2+ + Pyruvate + 2 H+ in the cytosol. (S)-Lactate:ferricytochrome-c 2-oxidoreductase (EC 1.1.2.3), encoded by WP_079413016.1.
- ATP + Phosphate + Pyruvate => PPi + AMP + Phosphoenolpyruvate + 2 H+ in the cytosol. ATP:pyruvate,phosphate phosphotransferase (EC 2.7.9.1), encoded by WP_079410485.1.
- NADP + L-Malate => NADPH + CO2 + Pyruvate in the cytosol. (S)-Malate:NADP+ oxidoreductase(oxaloacetate-decarboxylating) (EC 1.1.1.40), encoded by WP_079412513.1.
- Acetyl-CoA + Formate => CoA + Pyruvate in the cytosol. Acetyl-CoA:formate C-acetyltransferase (EC 2.3.1.54), encoded by WP_079412948.1.
- (R)-S-Lactoylglutathione <=> GSH + 2-Oxopropanal in the cytosol. (R)-S-Lactoylglutathione methylglyoxal-lyase (isomerizing) (EC 4.4.1.5), encoded by WP_079411210.1.

Genes: WP_079410879.1, WP_079411542.1, WP_079413016.1, WP_079410485.1, WP_079412513.1, WP_079412948.1, WP_079411210.1

Subsystem: Pyruvate metabolism